One subsystem of AGORA2 Escherichia coli 2854350, a genome-scale metabolic model of Escherichia coli 2854350, version 2.01: 30 reactions and 38 genes.

1. homoserine O-succinyltransferase, EC 2.3.1.46
   L-homoserine + Succinyl-CoA => Coenzyme A + O-Succinyl-L-homoserine  (cytosol)
   Genes: 1125636.3.4548.peg

2. O-succinylhomoserine lyase reversible, EC 4.2.99.9
   L-cysteine + O-Succinyl-L-homoserine <=> L-cystathionine + proton + Succinate  (cytosol)
   Genes: WP_001508155.1 or EC2854350_RS23070

3. cystathionine b-lyase, EC 4.4.1.8
   L-cystathionine + Water => L-homocysteine + Ammonium + Pyruvate  (cytosol)
   Genes: 1125636.3.3555_18.peg

4. Adenosylhomocysteinase, EC 3.3.1.1
   S-Adenosyl-L-homocysteine + Water <=> Adenosine + L-homocysteine  (cytosol)
   Genes: WP_001007142.1

5. Cystathionine Beta-Synthase, EC 4.2.1.22
   L-homocysteine + L-serine => L-cystathionine + Water  (cytosol)
   Genes: 1125636.3.2890_5.peg

6. Methionine Synthase, EC 2.1.1.13
   5-Methyltetrahydrofolate + L-homocysteine => proton + L-methionine + 5,6,7,8-Tetrahydrofolate  (cytosol)
   Genes: 1125636.3.4555.peg

7. Methionine Adenosyltransferase, EC 2.5.1.6
   ATP + Water + L-methionine => S-Adenosyl-L-methionine + hydrogenphosphate + Diphosphate  (cytosol)
   Genes: EC2854350_RS27540 or EC2854350_RS17940

8. Methyltransferase, EC 2.1.1.-
   5 Methyltetrahydropteroyltri L glutamate + S-Adenosyl-L-homocysteine + proton <=> S-Adenosyl-L-methionine + Tetrahydropteroyltri L glutamate  (cytosol)
   Genes: WP_001508124.1 or EC2854350_RS22465

9. S-adenosyl-L-methionine:(S)-coclaurine-N-methyltransferase
   S-Adenosyl-L-methionine + (S)-Coclaurine <=> S-Adenosyl-L-homocysteine + proton + (S)-N-Methylcoclaurine  (cytosol)
   Genes: WP_001286559.1 or EC2854350_RS10590

10. S-adenosylhomocysteine nucleosidase reversible, EC 3.2.2.9
   S-Adenosyl-L-homocysteine + Water <=> Adenine + S-Ribosyl-L-homocysteine  (cytosol)
   Genes: EC2854350_RS02415 and EC2854350_RS02415

11. S-ribosylhomocysteine cleavage enzyme, EC 4.4.1.21
   S-Ribosyl-L-homocysteine => 4,5-dihydroxy-2,3-pentanedione + L-homocysteine  (cytosol)
   Genes: EC2854350_RS16535 or WP_001130207.1

12. 5 methyltetrahydropteroyltriglutamate homocysteine S methyltransferase, EC 2.1.1.14
   5 Methyltetrahydropteroyltri L glutamate + L-homocysteine => L-methionine + Tetrahydropteroyltri L glutamate  (cytosol)
   Genes: 1125636.3.4368_18.peg

13. methionine g lyase, EC 4.4.1.11
   Water + L-methionine => 2-Oxobutanoate + Methanethiol + Ammonium  (cytosol)
   Genes: EC2854350_RS12485

14. O-succinylhomoserine lyase (elimination), reversible, EC 4.2.99.9
   Water + O-Succinyl-L-homoserine <=> 2-Oxobutanoate + proton + Ammonium + Succinate  (cytosol)
   Genes: EC2854350_RS23070 or WP_001508155.1

15. L-methionine methanethiol-lyase
   L-methionine <=> 2-Aminobut-2-enoate + Methanethiol  (cytosol)
   Genes: EC2854350_RS12485

16. L-methionine-S-oxide reductase, reversible, EC 1.8.4.13, 1.8.4.14
   L-Methionine Sulfoxide + Reduced thioredoxin <=> Water + L-methionine + Oxidized thioredoxin  (cytosol)
   Genes: EC2854350_RS24495

17. cysteine synthase (Thiosulfate), EC 2.5.1.47
   O-Acetyl-L-serine + Reduced thioredoxin + thiosulfate(2-) <=> Acetate + L-cysteine + proton + Sulfite + Oxidized thioredoxin  (cytosol)
   Genes: EC2854350_RS15015

18. Cysteine Desulfhydrase, EC 4.4.1.1
   L-cysteine + Water => Hydrogen sulfide + Ammonium + Pyruvate  (cytosol)
   Genes: EC2854350_RS18365 or WP_000763933.1

19. cysteine synthase, EC 2.5.1.47
   O-Acetyl-L-serine + Hydrogen sulfide => Acetate + L-cysteine + proton  (cytosol)
   Genes: 1125636.3.2890_5.peg

20. Cysteine Transaminase, EC 2.6.1.1, 2.6.1.3
   2-Oxoglutarate + L-cysteine <=> L-glutamate + 3-mercaptopyruvate  (cytosol)
   Genes: WP_001499950.1

21. 2-keto-4-methylthiobutyrate transamination, EC 2.6.1.5, 2.6.1.57
   2-keto-4-methylthiobutyrate + L-glutamate => 2-Oxoglutarate + L-methionine  (cytosol)
   Genes: EC2854350_RS04540

22. 3-Mercaptopyruvate:Cyanide Sulfurtransferase, EC 2.8.1.2
   3-mercaptopyruvate + Sulfite => Pyruvate + thiosulfate(2-)  (cytosol)
   Genes: EC2854350_RS06180 or WP_000951213.1

23. 3-sulfolactate bisulfite-lyase
   3-Sulfolactate <=> proton + Pyruvate + Sulfite  (cytosol)
   Genes: WP_001237796.1 or EC2854350_RS11030

24. 3-Mercaptolactate:NAD+ Oxidoreductase, EC 1.1.1.27
   3-Mercaptolactate + Nicotinamide adenine dinucleotide <=> proton + 3-mercaptopyruvate + Nicotinamide adenine dinucleotide - reduced  (cytosol)
   Genes: EC2854350_RS21260

25. 3-Mercaptopyruvate Sulfurtransferase, EC 2.8.1.2
   hydrogen cyanide + 3-mercaptopyruvate => proton + Pyruvate + thiocyanate  (cytosol)
   Genes: WP_000951213.1 or EC2854350_RS06180

26. O-Acetyl-L-homoserine succinate-lyase (adding cysteine), EC 2.5.1.48
   O-Acetyl-L-homoserine + L-cysteine => Acetate + L-cystathionine + proton  (cytosol)
   Genes: 1125636.3.4486.peg

27. S-adenosyl-L-methionine:S-adenosyl-L-methionine 3-amino-3-carboxypropyltransferase
   3 S-Adenosyl-L-methionine <=> 3 5-Methylthioadenosine + 4 proton + Nicotianamine  (cytosol)
   Genes: EC2854350_RS15015

28. RE3009C
   Phosphoadenosine phosphosulfate + Reduced thioredoxin => 2 proton + adenosine 3,5-bismonophosphate(4-) + Sulfite + Oxidized thioredoxin  (cytosol)
   Genes: (EC2854350_RS16955 and unknown gene) or WP_000534648.1

29. Serine acetyltransferase (EC 2.3.1.30)
   Acetyl-CoA + L-serine => O-Acetyl-L-serine + Coenzyme A  (cytosol)
   Genes: 1125636.3.4142_1.peg or 1125636.3.554_4.peg

30. L-Serine Ammonia-Lyase Ec:4.3.1.17
   L-serine => Ammonium + Pyruvate  (cytosol)
   Genes: WP_000624298.1 or ((EC2854350_RS18890 or EC2854350_RS11860 or EC2854350_RS17105) and (EC2854350_RS11860 or EC2854350_RS17105 or EC2854350_RS18890))

Genes: WP_001508124.1, EC2854350_RS22465, WP_001007142.1, EC2854350_RS02415, WP_001286559.1, EC2854350_RS10590, EC2854350_RS15015, EC2854350_RS18365, WP_000763933.1, 1125636.3.2890_5.peg, WP_001499950.1, 1125636.3.3555_18.peg, EC2854350_RS06180, WP_000951213.1, 1125636.3.4548.peg, EC2854350_RS21260, EC2854350_RS27540, EC2854350_RS17940, 1125636.3.4486.peg, EC2854350_RS12485, 1125636.3.4555.peg, EC2854350_RS24495, 1125636.3.4368_18.peg, EC2854350_RS16955, WP_000534648.1, EC2854350_RS16535, WP_001130207.1, 1125636.3.4142_1.peg, 1125636.3.554_4.peg, WP_001508155.1, EC2854350_RS23070, WP_001237796.1, EC2854350_RS11030, EC2854350_RS04540, WP_000624298.1, EC2854350_RS18890, EC2854350_RS11860, EC2854350_RS17105

Subsystem: Methionine and cysteine metabolism